1891207.3 (emmamglass/ProbioticsAndWomensHealth): genome-scale metabolic model of Thaumasiovibrio subtropicus
File 1891207.3.sbml in the GitHub repository emmamglass/ProbioticsAndWomensHealth.

The model has 1396 reactions, 1441 metabolites and 1482 genes. Metabolites by compartment: cytosol 1398, extracellular 43.
The model file names no subsystems; reactions are grouped by the subsystem or pathway that their identifiers have in BiGG, VMH, KEGG or MetaCyc, so a group may be only a fragment of its pathway.

Subsystems (reactions, genes):
- Reactions with no subsystem: 108, 257
- Purine metabolism: 85, 147
- Pyrimidine metabolism: 76, 71
- Exchange and demand reactions: 44, 0
- Transport: 38, 0
- Fatty acid biosynthesis: 34, 31
- Arginine and proline metabolism: 33, 51
- Glycine, serine and threonine metabolism: 33, 50
- Ubiquinone and other terpenoid-quinone biosynthesis: 33, 51
- Porphyrin and chlorophyll metabolism: 30, 49
- Glycolysis / Gluconeogenesis: 30, 66
- Cysteine and methionine metabolism: 29, 36
- Alanine, aspartate and glutamate metabolism: 26, 41
- Amino sugar and nucleotide sugar metabolism: 25, 35
- Glycerophospholipid metabolism: 24, 38
- Lipopolysaccharide biosynthesis: 21, 24
- Metabolism of xenobiotics by cytochrome P450: 21, 17
- Pentose phosphate pathway: 20, 33
- Phenylalanine, tyrosine and tryptophan biosynthesis: 20, 33
- Valine, leucine and isoleucine degradation: 20, 19
- Histidine metabolism: 19, 26
- Fatty acid elongation: 19, 11
- Phenylalanine metabolism: 18, 31
- Valine, leucine and isoleucine biosynthesis: 18, 18
- Nicotinate and nicotinamide metabolism: 17, 37
- Pyruvate metabolism: 17, 37
- Folate biosynthesis: 16, 18
- Drug metabolism - other enzymes: 16, 16
- One carbon pool by folate: 15, 23
- Glyoxylate and dicarboxylate metabolism: 15, 30
- Propanoate metabolism: 15, 20
- Pentose and glucuronate interconversions: 15, 19
- Pantothenate and CoA biosynthesis: 15, 20
- Vitamin B6 metabolism: 15, 16
- Starch and sucrose metabolism: 14, 25
- Galactose metabolism: 14, 25
- Methane metabolism: 14, 16
- Benzoate degradation: 13, 19
- Fructose and mannose metabolism: 13, 19
- Steroid hormone biosynthesis: 13, 3
- Citrate cycle (TCA cycle): 12, 22
- Terpenoid backbone biosynthesis: 12, 11
- Riboflavin metabolism: 11, 21
- Glutathione metabolism: 11, 12
- Lysine biosynthesis: 10, 18
- Fatty Acid Degradation: 10, 20
- Chlorocyclohexane and chlorobenzene degradation: 10, 4
- Thiamine metabolism: 9, 9
- Nitrogen metabolism: 9, 20
- Aminobenzoate degradation: 8, 11
- Selenocompound metabolism: 8, 26
- Sulfur metabolism: 7, 16
- Biotin metabolism: 7, 8
- Tryptophan metabolism: 7, 12
- Xylene degradation: 7, 3
- Glycerolipid metabolism: 7, 14
- Fluorobenzoate degradation: 7, 3
- Peptidoglycan biosynthesis: 6, 9
- Butanoate metabolism: 6, 6
- Primary bile acid biosynthesis: 6, 3
- Tyrosine metabolism: 6, 14
- Inositol phosphate metabolism: 6, 6
- beta-Alanine metabolism: 6, 8
- Glucosinolate biosynthesis: 6, 1
- Streptomycin biosynthesis: 5, 14
- Taurine and hypotaurine metabolism: 5, 5
- Cyanoamino acid metabolism: 5, 9
- Styrene degradation: 5, 6
- Chloroalkane and chloroalkene degradation: 5, 11
- Geraniol degradation: 5, 6
- Toluene degradation: 5, 4
- Steroid biosynthesis: 5, 2
- Ascorbate and aldarate metabolism: 4, 10
- Lysine degradation: 4, 6
- Drug metabolism - cytochrome P450: 4, 16
- D-Glutamine and D-glutamate metabolism: 4, 6
- Limonene and pinene degradation: 4, 7
- Nitrotoluene degradation: 4, 6
- Retinol metabolism: 3, 7
- Phenylpropanoid biosynthesis: 3, 8
- Biosynthesis of unsaturated fatty acids: 3, 11
- Ether lipid metabolism: 3, 3
- fatty acid beta-oxidation II (peroxisome): 3, 4
- Steroid degradation: 3, 3
- Butirosin and neomycin biosynthesis: 3, 5
- alpha-Linolenic acid metabolism: 3, 2
- Carbon fixation in photosynthetic organisms: 3, 4
- Lipoic acid metabolism: 3, 2
- Monoterpenoid biosynthesis: 3, 1
- D-Alanine metabolism: 2, 6
- Tetracycline biosynthesis: 2, 1
- molybdenum cofactor biosynthesis: 2, 9
- Naphthalene degradation: 2, 8
- Caprolactam degradation: 2, 9
- Synthesis and degradation of ketone bodies: 2, 2
- Biosynthesis of siderophore group nonribosomal peptides: 2, 2
- superpathway of (Kdo)2-lipid A biosynthesis: 1, 1
- Phosphonate and phosphinate metabolism: 1, 1
- cyanate degradation: 1, 6
- enterobacterial common antigen biosynthesis: 1, 3
- rebeccamycin biosynthesis: 1, 1
- Kdo transfer to lipid IVA III (Chlamydia): 1, 2
- superpathway of cytosolic glycolysis (plants), pyruvate dehydrogenase and TCA cycle: 1, 6
- N-Glycan biosynthesis: 1, 2
- Sphingolipid metabolism: 1, 8
- pyruvate fermentation to acetate and lactate I: 1, 10
- superpathway of seleno-compound metabolism: 1, 4
- S-methyl-5'-thioadenosine degradation III: 1, 4
- Penicillin and cephalosporin biosynthesis: 1, 2
- glycerol degradation V: 1, 5
- nylon-6 oligomer degradation: 1, 2
- Glycosphingolipid biosynthesis - ganglio series: 1, 6
- unsaturated, even numbered fatty acid beta-oxidation: 1, 2
- base-degraded thiamine salvage: 1, 1
- beta-alanine biosynthesis II: 1, 3
- Ethylbenzene degradation: 1, 2
- citrate lyase activation: 1, 1
- Carbon fixation pathways in prokaryotes: 1, 1
- Biosynthesis of ansamycins: 1, 2
- C5-Branched dibasic acid metabolism: 1, 2
- D-Arginine and D-ornithine metabolism: 1, 1
- Carotenoid biosynthesis: 1, 2
- Polyketide sugar unit biosynthesis: 1, 1
- Bisphenol degradation: 1, 1
- L-lysine biosynthesis I: 1, 0
- iron reduction and absorption: 1, 0

Biomass reaction Biomass Reaction: 0.4 Protein biosynthesis + 0.15 RNA transcription + 0.05 DNA replication + 0.05 Lipid + 0.2 Cofactor Pool + 20 H2O + 20 ATP => Biomass + 20 ADP + 20 Phosphate